Valine, leucine and isoleucine biosynthesis in an organism or community that the file does not name
Subsystem of Model Exported from COBRA Toolbox (emilpaulitz/PCM), a genome-scale metabolic model of an organism or community that the file does not name. It holds 36 reactions and 12 genes.

1. L-threonine ammonia-lyase (2-oxobutanoate-forming) (R00996), EC 4.3.1.19
   L-Threonine -> 2-Oxobutanoate + Ammonia  (chloroplast)
   Genes: ATBur_0_3G18900

2. (2R,3S)-3-methylmalate:NAD+ oxidoreductase (R00994)
   Nicotinamide adenine dinucleotide - reduced + 2 H+, proton + 2-Oxobutanoate + CO2, carbon dioxide -> D-erythro-3-Methylmalate + Nicotinamide adenine dinucleotide  (chloroplast)
   Genes: ATBur_0_1G72410

3. (2R,3S)-3-methylmalate:NAD+ oxidoreductase (reversible) (R00994_REV)
   D-erythro-3-Methylmalate + Nicotinamide adenine dinucleotide -> Nicotinamide adenine dinucleotide - reduced + 2 H+, proton + 2-Oxobutanoate + CO2, carbon dioxide  (chloroplast)
   Genes: ATBur_0_1G72410

4. AL synthase (ALS1_h), EC 2.2.1.6, 1.2.4.1
   Pyruvate + ThPP, Thiamine pyrophosphate + H+, proton -> 2-(alpha-Hydroxyethyl)thiamine diphosphate + CO2, carbon dioxide  (chloroplast)
   Genes: ATBur_0_3G43990

5. (S)-2-Acetolactate pyruvate-lyase (carboxylating) (reversible) (R04672_REV), EC 2.2.1.6
   Pyruvate + 2-(alpha-Hydroxyethyl)thiamine diphosphate -> ThPP, Thiamine pyrophosphate + 2-Acetolactate  (chloroplast)
   Genes: ATBur_0_3G43990

6. (S)-2-Acetolactate pyruvate-lyase (carboxylating) (R04672), EC 2.2.1.6
   ThPP, Thiamine pyrophosphate + 2-Acetolactate -> Pyruvate + 2-(alpha-Hydroxyethyl)thiamine diphosphate  (chloroplast)
   Genes: ATBur_0_3G43990

7. pyruvate:pyruvate acetaldehydetransferase (decarboxylating); (R00226), EC 2.2.1.6
   2 Pyruvate + H+, proton -> 2-Acetolactate + CO2, carbon dioxide  (chloroplast)
   Genes: ATBur_0_3G43990

8. rxn05109 (R07399)
   H2O, water + Pyruvate + [FA0705] CoA 2:0 [Acetyl coenzyme A] + H+, proton -> (R)-2-Methylmalate + Coenzyme A  (chloroplast)
   Note: Evidence and GPR from Uniprot or BRENDA

9. (R)-2-methylmalate hydro-lyase (2-methylmaleate-forming) (R03896)
   (R)-2-Methylmalate -> H2O, water + 2-Methylmaleate  (chloroplast)
   Genes: ATBur_0_4G20520
   Note: Evidence and GPR from Uniprot or BRENDA

10. acetyl-CoA:3-methyl-2-oxobutanoate C-acetyltransferase (thioester-hydrolysing, carboxymethyl-forming); (R01213_EXP_1), EC 2.3.3.13
   H2O, water + [FA0705] CoA 2:0 [Acetyl coenzyme A] + 3-Methyl-2-oxobutanoate -> H+, proton + alpha-Isopropylmalate + Coenzyme A  (chloroplast)
   Genes: ATBur_0_1G27030

11. L-Isoleucine:2-oxoglutarate aminotransferase (R02199), EC 2.6.1.42
   alpha-Ketoglutarate, 2-Oxoglutarate + H+, proton + L-Isoleucine -> Glutamate + (S)-3-Methyl-2-oxopentanoic acid  (chloroplast)
   Genes: ATBur_0_3G45090

12. L-Leucine:2-oxoglutarate aminotransferase (reversible) (R01090_REV), EC 2.6.1.42
   Glutamate + 4-Methyl-2-oxopentanoate -> alpha-Ketoglutarate, 2-Oxoglutarate + L-Leucine  (chloroplast)
   Genes: ATBur_0_3G45090

13. L-Leucine:2-oxoglutarate aminotransferase (R01090), EC 2.6.1.42
   alpha-Ketoglutarate, 2-Oxoglutarate + L-Leucine -> Glutamate + 4-Methyl-2-oxopentanoate  (chloroplast)
   Genes: ATBur_0_3G45090

14. L-Valine:2-oxoglutarate aminotransferase (reversible) (R01214_REV), EC 2.6.1.42
   Glutamate + 3-Methyl-2-oxobutanoate -> alpha-Ketoglutarate, 2-Oxoglutarate + L-Valine  (chloroplast)
   Genes: ATBur_0_3G45090

15. L-Valine:2-oxoglutarate aminotransferase (R01214), EC 2.6.1.42
   alpha-Ketoglutarate, 2-Oxoglutarate + L-Valine -> Glutamate + 3-Methyl-2-oxobutanoate  (chloroplast)
   Genes: ATBur_0_3G45090

16. L-Isoleucine:2-oxoglutarate aminotransferase (reversible) (R02199_REV), EC 2.6.1.42
   Glutamate + (S)-3-Methyl-2-oxopentanoic acid -> alpha-Ketoglutarate, 2-Oxoglutarate + H+, proton + L-Isoleucine  (chloroplast)
   Genes: ATBur_0_3G45090

17. 2-Isopropylmalate hydro-lyase (R03968), EC 4.2.1.33
   2 H+, proton + alpha-Isopropylmalate -> H2O, water + 2-Isopropylmaleate  (chloroplast)
   Genes: ATBur_0_2G41830 and ATBur_0_4G20520

18. acetyl-CoA:3-methyl-2-oxobutanoate C-acetyltransferase (thioester-hydrolysing, carboxymethyl-forming); (R01213_EXP_2), EC 2.3.3.13
   H2O, water + [FA0705] CoA 2:0 [Acetyl coenzyme A] + 3-Methyl-2-oxobutanoate -> H+, proton + alpha-Isopropylmalate + Coenzyme A  (chloroplast)
   Genes: ATBur_0_1G66160

19. 3-Isopropylmalate hydro-lyase (R04001), EC 4.2.1.33
   2 H+, proton + (2R,3S)-3-Isopropylmalate -> H2O, water + 2-Isopropylmaleate  (chloroplast)
   Genes: ATBur_0_2G41830 and ATBur_0_4G20520

20. acetyl-CoA:3-methyl-2-oxobutanoate C-acetyltransferase (thioester-hydrolysing, carboxymethyl-forming); (R01213_EXP_3), EC 2.3.3.13
   H2O, water + [FA0705] CoA 2:0 [Acetyl coenzyme A] + 3-Methyl-2-oxobutanoate -> H+, proton + alpha-Isopropylmalate + Coenzyme A  (chloroplast)
   Genes: ATBur_0_5G29790

21. (2R,3S)-3-isopropylmalate:NAD+ oxidoreductase (R04426), EC 1.1.1.85
   H+, proton + (2R,3S)-3-Isopropylmalate + Nicotinamide adenine dinucleotide -> Nicotinamide adenine dinucleotide - reduced + (2S)-2-Isopropyl-3-oxosuccinate  (chloroplast)
   Genes: ATBur_0_1G72410

22. 2-Oxo-4-methyl-3-carboxypentanoate decarboxylation (R01652), EC 1.1.1.85
   (2S)-2-Isopropyl-3-oxosuccinate -> H+, proton + 4-Methyl-2-oxopentanoate + CO2, carbon dioxide  (chloroplast)
   Genes: ATBur_0_1G72410

23. (R)-2,3-Dihydroxy-3-methylbutanoate:NADP+ oxidoreductase (isomerizing) (reversible) (R04440_REV), EC 1.1.1.86
   Nicotinamide adenine dinucleotide phosphate - reduced + H+, proton + 3-Hydroxy-3-methyl-2-oxobutanoic acid -> Nicotinamide adenine dinucleotide phosphate + (R)-2,3-dihydroxy-3-methylbutanoate  (chloroplast)
   Genes: ATBur_0_3G53580

24. (R)-2,3-Dihydroxy-3-methylbutanoate:NADP+ oxidoreductase (isomerizing) (R04440), EC 1.1.1.86
   Nicotinamide adenine dinucleotide phosphate + (R)-2,3-dihydroxy-3-methylbutanoate -> Nicotinamide adenine dinucleotide phosphate - reduced + H+, proton + 3-Hydroxy-3-methyl-2-oxobutanoic acid  (chloroplast)
   Genes: ATBur_0_3G53580

25. (R)-2,3-Dihydroxy-3-methylpentanoate:NADP+ oxidoreductase (isomerizing) (reversible) (R05068_REV), EC 1.1.1.86
   Nicotinamide adenine dinucleotide phosphate - reduced + H+, proton + (R)-3-Hydroxy-3-methyl-2-oxopentanoate -> Nicotinamide adenine dinucleotide phosphate + (R)-2,3-Dihydroxy-3-methylpentanoate  (chloroplast)
   Genes: ATBur_0_3G53580

26. (R)-2,3-Dihydroxy-3-methylpentanoate:NADP+ oxidoreductase (isomerizing) (R05068), EC 1.1.1.86
   Nicotinamide adenine dinucleotide phosphate + (R)-2,3-Dihydroxy-3-methylpentanoate -> Nicotinamide adenine dinucleotide phosphate - reduced + H+, proton + (R)-3-Hydroxy-3-methyl-2-oxopentanoate  (chloroplast)
   Genes: ATBur_0_3G53580

27. pyruvate:2-oxobutanoate acetaldehydetransferase (decarboxylating) (R08648), EC 2.2.1.6
   Pyruvate + 2 H+, proton + 2-Oxobutanoate -> (S)-2-Aceto-2-hydroxybutanoate + CO2, carbon dioxide  (chloroplast)
   Genes: ATBur_0_3G43990

28. (S)-2-Aceto-2-hydroxybutanoate:NADP+ oxidoreductase (isomerizing) (R05069), EC 1.1.1.86
   (S)-2-Aceto-2-hydroxybutanoate -> (R)-3-Hydroxy-3-methyl-2-oxopentanoate  (chloroplast)
   Genes: ATBur_0_3G53580

29. (S)-2-Aceto-2-hydroxybutanoate:NADP+ oxidoreductase (isomerizing) (reversible) (R05069_REV), EC 1.1.1.86
   (R)-3-Hydroxy-3-methyl-2-oxopentanoate -> (S)-2-Aceto-2-hydroxybutanoate  (chloroplast)
   Genes: ATBur_0_3G53580

30. (R)-2,3-Dihydroxy-3-methylpentanoate hydro-lyase (R05070), EC 4.2.1.9
   (R)-2,3-Dihydroxy-3-methylpentanoate -> H2O, water + (S)-3-Methyl-2-oxopentanoic acid  (chloroplast)
   Genes: ATBur_0_3G33150

31. acetyl-CoA:3-methyl-2-oxobutanoate C-acetyltransferase (thioester-hydrolysing, carboxymethyl-forming); (R01213_EXP_4), EC 2.3.3.13
   H2O, water + [FA0705] CoA 2:0 [Acetyl coenzyme A] + 3-Methyl-2-oxobutanoate -> H+, proton + alpha-Isopropylmalate + Coenzyme A  (chloroplast)
   Genes: ATBur_0_5G29800

32. 2-methylmaleate hydratase; (R03898)
   H2O, water + 2-Methylmaleate -> D-erythro-3-Methylmalate  (chloroplast)
   Genes: ATBur_0_4G20520
   Note: Evidence and GPR from Uniprot or BRENDA

33. 2-Isopropylmalate hydro-lyase (reversible) (R03968_REV), EC 4.2.1.33
   H2O, water + 2-Isopropylmaleate -> 2 H+, proton + alpha-Isopropylmalate  (chloroplast)
   Genes: ATBur_0_2G41830 and ATBur_0_4G20520

34. 3-Isopropylmalate hydro-lyase (reversible) (R04001_REV), EC 4.2.1.33
   H2O, water + 2-Isopropylmaleate -> 2 H+, proton + (2R,3S)-3-Isopropylmalate  (chloroplast)
   Genes: ATBur_0_2G41830 and ATBur_0_4G20520

35. (R)-2,3-Dihydroxy-3-methylbutanoate hydro-lyase (reversible) (R04441_REV), EC 4.2.1.9
   H2O, water + 3-Methyl-2-oxobutanoate -> (R)-2,3-dihydroxy-3-methylbutanoate  (chloroplast)
   Genes: ATBur_0_3G33150

36. (R)-2,3-Dihydroxy-3-methylbutanoate hydro-lyase (R04441), EC 4.2.1.9
   (R)-2,3-dihydroxy-3-methylbutanoate -> H2O, water + 3-Methyl-2-oxobutanoate  (chloroplast)
   Genes: ATBur_0_3G33150